Glucocorticoid biosynthesis in Homo sapiens
Subsystem of blankName (saracardoso/Metabolic_Models), a genome-scale metabolic model of Homo sapiens. It holds 11 reactions and 8 genes.

reaction | equation | compartment | EC | gene rule | PMID
MAR01979 | NAD+ + pregnenolone -> H+ + NADH + pregn-5-ene-3,20-dione | cytosol | 1.1.1.145 | HSD3B1 or HSD3B2 | 2243100, 2770297, 1944309, 12832414 Closed in the default model.
MAR01980 | pregn-5-ene-3,20-dione -> progesterone | cytosol | 5.3.3.1 | HSD3B1 or HSD3B2 | 2243100, 2770297, 1944309, 12832414 Closed in the default model.
MAR01981 | H+ + NADPH + O2 + progesterone -> 17alpha-hydroxyprogesterone + H2O + NADP+ | cytosol | 1.14.99.9 | CYP17A1 | 10406467
MAR01985 | 17alpha-hydroxyprogesterone + NADPH + O2 -> 4-androstene-3,17-dione + acetate + H2O + NADP+ | cytosol | 1.14.99.- | CYP17A1 or BCO2 | 7578007, 10049998, 10049998, 7578007
MAR01988 | 17alpha-hydroxyprogesterone + H+ + NADPH + O2 -> 11-deoxycortisol + H2O + NADP+ | cytosol | 1.14.99.10 | CYP21A2 | 3487786, 3038528 Closed in the default model.
MAR01987 | 17alpha-hydroxyprogesterone + NADPH + O2 <-> 4-androstene-3,17-dione + acetate + H2O + NADP+ | endoplasmic reticulum | 1.14.99.- | CYP17A1 or BCO2 | 7578007, 10049998, 10049998, 7578007
MAR01995 | 11-deoxycortisol + H+ + NADPH + O2 -> cortisol + H2O + NADP+ | mitochondria | 1.14.15.4 | CYP11B1 or CYP11B2 | 2592361, 1741400, 9536209 Closed in the default model.
MAR02000 | cortisol + H+ + 2 NADPH + O2 -> 11beta-hydroxyandrost-4-ene-3,17-dione + acetate + 2 H2O + 2 NADP+ | mitochondria | 1.14.15.4, 1.14.99.- | CYP17A1 or CYP11B1 or CYP11B2 or BCO2 | 10049998
MAR01996 | cortisol + NADP+ -> cortisone + H+ + NADPH | cytosol | 1.1.1.146 | HSD11B1 | 1885595
MAR01999 | cortisol + H+ + 2 NADPH + O2 -> 11beta-hydroxyandrost-4-ene-3,17-dione + acetate + 2 H2O + 2 NADP+ | cytosol | 1.14.15.4, 1.14.99.9 | CYP17A1 or CYP11B1 or CYP11B2 or BCO2 | 10049998
MAR02001 | cortisol + H+ + 2 NADPH + O2 -> 11beta-hydroxyandrost-4-ene-3,17-dione + acetate + 2 H2O + 2 NADP+ | endoplasmic reticulum | 1.14.15.4, 1.14.99.- | CYP17A1 or CYP11B1 or CYP11B2 or BCO2 | 10049998

Genes: HSD3B1, HSD3B2, CYP17A1, BCO2, CYP21A2, CYP11B1, CYP11B2, HSD11B1